Pathway: Starch and sucrose metabolism - Campylobacter jejuni 4031
KEGG pathway cjx00500
Organism: Campylobacter jejuni 4031 (Prokaryotes > Bacteria > Campylobacterota > Campylobacter)
Derived from the reference map by orthology, which does not show that the pathway is active here.
Only part of this genome's gene assignments is listed here.
Class: Metabolism > Carbohydrate metabolism

Reactions
- D-Glucose 1-phosphate => UDP-glucose. UTP + D-Glucose 1-phosphate <=> Diphosphate + UDP-glucose (R00289, EC 2.7.7.9). Catalysed by UTP--glucose-1-phosphate uridylyltransferase: BN867_15030.
- D-Glucose 1-phosphate <=> D-Glucose 6-phosphate (R08639, EC 5.4.2.2). Catalysed by phosphomannomutase / phosphoglucomutase: BN867_13870.
- D-Glucose 6-phosphate <=> D-Fructose 6-phosphate (R00771, EC 5.3.1.9). Catalysed by glucose-6-phosphate isomerase: BN867_15020.
